EMBL GEMs Dialister micraerophilus DSM 19965: genome-scale metabolic model of Dialister micraerophilus DSM 19965
Built automatically with CarveMe from the RefSeq genome (Machado et al. 2018, PMID 30192979).

The model has 991 reactions, 784 metabolites and 296 genes. Metabolites by compartment: cytosol 554, periplasm 120, extracellular space 110.
The model file names no subsystems; reactions are grouped by the subsystem or pathway that their identifiers have in BiGG, VMH, KEGG or MetaCyc, so a group may be only a fragment of its pathway.

Subsystems (reactions, genes):
- Exchange and demand reactions: 108, 0
- Cell Envelope Biosynthesis: 98, 26
- Glycerophospholipid metabolism: 96, 8
- Transport, Inner Membrane: 67, 18
- Cofactor and Prosthetic Group Biosynthesis: 63, 41
- Nucleotide Salvage Pathway: 63, 28
- Lipopolysaccharide Biosynthesis / Recycling: 56, 19
- Transport: 47, 36
- Transport, Outer Membrane Porin: 36, 0
- Transport, extracellular: 34, 23
- Alternate Carbon Metabolism: 27, 9
- Membrane Lipid Metabolism: 26, 7
- Purine and Pyrimidine Biosynthesis: 22, 19
- Arginine and proline metabolism: 14, 9
- Methionine Metabolism: 13, 6
- Glycolysis / Gluconeogenesis: 13, 13
- Inorganic Ion Transport and Metabolism: 13, 8
- Folate Metabolism: 12, 8
- Murein Biosynthesis: 11, 5
- Murein Recycling: 10, 4
- Reactions with no subsystem: 10, 7
- Membrane Metabolism: 9, 0
- Pentose phosphate pathway: 8, 7
- 4 hydroxyphenylacetate catabolism: 6, 1
- PHAs Metabolism: 6, 0
- Glycine and Serine Metabolism: 6, 5
- Alanine and Aspartate Metabolism: 6, 6
- Tyrosine, Tryptophan, and Phenylalanine Metabolism: 6, 4
- Cysteine Metabolism: 5, 5
- Threonine and Lysine Metabolism: 5, 5
- Vitamins and Cofactor Biosynthesis: 5, 3
- Methylglyoxal Metabolism: 4, 2
- Nitrogen metabolism: 4, 0
- Anaplerotic Reactions: 4, 3
- Fatty Acid Degradation: 3, 2
- Nucleotide Metabolism: 3, 3
- Amino acids and related molecules: 3, 1
- Fatty Acid Metabolism: 3, 0
- Folate biosynthesis: 3, 3
- Fatty acid activation: 3, 1
- Amino Acid Metabolism: 3, 2
- Tyrosine metabolism: 2, 1
- Lipids: 2, 1
- Nucleotides: 2, 1
- Aromatic Compound degradation: 2, 0
- Purine metabolism: 2, 1
- Riboflavin metabolism: 2, 2
- Polyprenyl Metabolism: 2, 1
- Citric Acid Cycle: 2, 1
- Pyruvate metabolism: 2, 0
- Biomass and maintenance functions: 2, 3
- Oxidative Phosphorylation: 2, 3
- Aminosugars metabolism: 1, 0
- IMP Biosynthesis: 1, 0
- Carbohydrates and related molecules: 1, 1
- ARG transport: 1, 0
- Secondary transporters: 1, 0
- Pyrimidine metabolism: 1, 1
- Fatty acid synthesis: 1, 0
- Phosphate and sulfur: 1, 0
- Membrane bioenergetics: 1, 1
- Galactose metabolism: 1, 0
- Glutamate metabolism: 1, 1
- Putative Transporters: 1, 1
- Glyoxylate and dicarboxylate metabolism: 1, 0
- Glutathione metabolism: 1, 1
- Butanoate metabolism: 1, 0
- Glycine, serine, alanine, and threonine metabolism: 1, 0
- Central Metabolism: 1, 0
- Transport, Outer Membrane: 1, 0
- Photosynthesis: 1, 1
- Sulfur metabolism: 1, 0
- NAD Metabolism: 1, 1
- Nicotinate and nicotinamide metabolism: 1, 1
- Other: 1, 0
- Nitrite metabolism: 1, 1
- TCA cycle: 1, 2
- Propanoate metabolism: 1, 2
- Respiration: 1, 1
- Nucleotides and nucleic acids: 1, 1
- Histidine metabolism: 1, 1
- Pentose and glucuronate interconversions: 1, 0
- Oxidoreduction of electron transfer metabolites: 1, 0
- Cofactor and Prosthetic Group Metabolism: 1, 4
- Thiamine metabolism: 1, 0
- Tryptophan metabolism: 1, 1
- Aminosugar metabolism: 1, 1

Biomass reaction Biomass reaction: 0.000215957 10-Formyltetrahydrofolate + 0.497466 L-Alanine + 0.000215957 S-Adenosyl-L-methionine + 0.286451 L-Arginine + 0.233442 L-Asparagine + 0.233442 L-Aspartate + 52.4155 ATP + 0.00504062 Calcium + 0.00504062 Chloride + 0.000557809 Coenzyme A + 9.68419e-05 Co2+ + 0.129292 CTP + 0.000686609 Cu2+ + 0.0886878 L-Cysteine + 0.0253397 DATP + 0.0261638 DCTP + 0.0261638 DGTP + 0.0253397 DTTP + 0.000215957 Flavin adenine dinucleotide oxidized + 0.00650293 Fe2+ + 0.00756142 Fe3+ + 0.254849 L-Glutamine + 0.254849 L-Glutamate + 0.59329 Glycine + 0.208303 GTP + 47.0666 H2O + 0.0917461 L-Histidine + 0.281354 L-Isoleucine + 0.189029 Potassium + 0.436303 L-Leucine + 0.332324 L-Lysine + 0.148832 L-Methionine + 0.00840103 Magnesium + 0.000215957 5,10-Methylenetetrahydrofolate + 0.000669178 Mn2+ + 9.68419e-05 Menaquinol 8 + 0.00177318 Nicotinamide adenine dinucleotide + 0.000432883 Nicotinamide adenine dinucleotide phosphate + 0.179414 L-Phenylalanine + 0.214074 L-Proline + 0.000215957 Pyridoxal 5'-phosphate + 0.000215957 Riboflavin + 0.208977 L-Serine + 0.004201 Sulfate + 0.000215957 5,6,7,8-Tetrahydrofolate + 0.000215957 Thiamine diphosphate + 0.245675 L-Threonine + 0.0550478 L-Tryptophan + 0.133541 L-Tyrosine + 0.0968419 Undecaprenyl-diphospho-N-acetylmuramoyl-(N-acetylglucosamine)-L-ala-D-glu-meso-2,6-diaminopimeloyl-D-ala-D-ala + 0.139553 UTP + 0.409798 L-Valine + 0.000330231 Zinc => 52.2462 ADP + 52.2462 H+ + 52.242 Phosphate + 0.749462 Diphosphate